Biosynthesis of secondary metabolites - Rhizobium rhizogenes K84 (part 1 of 3)
KEGG pathway ara01110
Organism: Rhizobium rhizogenes K84 (Prokaryotes > Bacteria > Alphaproteobacteria > Rhizobium)
The steps and any description are KEGG's general ones. This genome's genes are matched to them by orthology.
Class: Pathway map

Valine/isoleucine biosynthesis, pyruvate => valine / 2-oxobutanoate => isoleucine (module M00019, complete in this genome):
(1) Pyruvate <=> (S)-2-Acetolactate. (S)-2-Acetolactate + CO2 <=> 2 Pyruvate (R00226, EC 2.2.1.6). Catalysed by acetolactate synthase I/II/III large subunit: ilvB (Arad_2898), ilvG (Arad_3035), ilvG (Arad_7933); acetolactate synthase I/III small subunit: ilvN (Arad_2897).
(2) (S)-2-Acetolactate <=> 3-Hydroxy-3-methyl-2-oxobutanoic acid (R05071, EC 1.1.1.86). Catalysed by ketol-acid reductoisomerase: ilvC (Arad_2866).
(3) 3-Hydroxy-3-methyl-2-oxobutanoic acid <=> (R)-2,3-Dihydroxy-3-methylbutanoate. (R)-2,3-Dihydroxy-3-methylbutanoate + NADP+ <=> 3-Hydroxy-3-methyl-2-oxobutanoic acid + NADPH + H+ (R04440, EC 1.1.1.86). Catalysed by ketol-acid reductoisomerase: ilvC.
Alternative to steps 2-3: (S)-2-Acetolactate => (R)-2,3-Dihydroxy-3-methylbutanoate. (R)-2,3-Dihydroxy-3-methylbutanoate + NADP+ <=> (S)-2-Acetolactate + NADPH + H+ (R04439, EC 1.1.1.86). Catalysed by ketol-acid reductoisomerase: ilvC.
(4) (R)-2,3-Dihydroxy-3-methylbutanoate <=> 3-Methyl-2-oxobutanoic acid. (R)-2,3-Dihydroxy-3-methylbutanoate <=> 3-Methyl-2-oxobutanoic acid + H2O (R04441, EC 4.2.1.9). Catalysed by dihydroxy-acid dehydratase: ilvD (Arad_2022), ilvD (Arad_3351).
(5) 3-Methyl-2-oxobutanoic acid <=> L-Valine. L-Valine + 2-Oxoglutarate <=> 3-Methyl-2-oxobutanoic acid + L-Glutamate (R01214, EC 2.6.1.42). Catalysed by branched-chain amino acid aminotransferase: ilvE1 (Arad_1408), Arad_7347, ilvE (Arad_9740).
(6) New starting compound: 2-Oxobutanoate <=> (S)-2-Aceto-2-hydroxybutanoate. Pyruvate + 2-Oxobutanoate <=> (S)-2-Aceto-2-hydroxybutanoate + CO2 (R08648, EC 2.2.1.6). Catalysed by acetolactate synthase I/II/III large subunit: ilvB, ilvG; acetolactate synthase I/III small subunit: ilvN.
(7) (S)-2-Aceto-2-hydroxybutanoate <=> (R)-3-Hydroxy-3-methyl-2-oxopentanoate (R05069, EC 1.1.1.86). Catalysed by ketol-acid reductoisomerase: ilvC.
(8) (R)-3-Hydroxy-3-methyl-2-oxopentanoate <=> (R)-2,3-Dihydroxy-3-methylpentanoate. (R)-2,3-Dihydroxy-3-methylpentanoate + NADP+ <=> (R)-3-Hydroxy-3-methyl-2-oxopentanoate + NADPH + H+ (R05068, EC 1.1.1.86). Catalysed by ketol-acid reductoisomerase: ilvC.
(9) (R)-2,3-Dihydroxy-3-methylpentanoate <=> (S)-3-Methyl-2-oxopentanoic acid. (R)-2,3-Dihydroxy-3-methylpentanoate <=> (S)-3-Methyl-2-oxopentanoic acid + H2O (R05070, EC 4.2.1.9). Catalysed by dihydroxy-acid dehydratase: ilvD.
(10) (S)-3-Methyl-2-oxopentanoic acid <=> L-Isoleucine. L-Isoleucine + 2-Oxoglutarate <=> (S)-3-Methyl-2-oxopentanoic acid + L-Glutamate (R02199, EC 2.6.1.42). Catalysed by branched-chain amino acid aminotransferase: ilvE1, Arad_7347, ilvE.

Histidine biosynthesis, PRPP => histidine (module M00026, complete in this genome):
(1) 5-Phospho-alpha-D-ribose 1-diphosphate <=> 1-(5-Phospho-D-ribosyl)-ATP. 1-(5-Phospho-D-ribosyl)-ATP + Diphosphate <=> ATP + 5-Phospho-alpha-D-ribose 1-diphosphate (R01071, EC 2.4.2.17). Catalysed by ATP phosphoribosyltransferase: hisG (Arad_1058); ATP phosphoribosyltransferase regulatory subunit: hisZ (Arad_1056).
(2) 1-(5-Phospho-D-ribosyl)-ATP <=> Phosphoribosyl-AMP. 1-(5-Phospho-D-ribosyl)-ATP + H2O <=> Phosphoribosyl-AMP + Diphosphate (R04035, EC 3.6.1.31). Catalysed by phosphoribosyl-ATP pyrophosphohydrolase: hisE (Arad_0053).
(3) Phosphoribosyl-AMP <=> 5-(5-Phospho-D-ribosylaminoformimino)-1-(5-phosphoribosyl)-imidazole-4-carboxamide. Phosphoribosyl-AMP + H2O <=> 5-(5-Phospho-D-ribosylaminoformimino)-1-(5-phosphoribosyl)-imidazole-4-carboxamide (R04037, EC 3.5.4.19). Catalysed by phosphoribosyl-AMP cyclohydrolase: hisI (Arad_2477).
(4) 5-(5-Phospho-D-ribosylaminoformimino)-1-(5-phosphoribosyl)-imidazole-4-carboxamide <=> N-(5'-Phospho-D-1'-ribulosylformimino)-5-amino-1-(5''-phospho-D-ribosyl)-4-imidazolecarboxamide (R04640, EC 5.3.1.16). Catalysed by phosphoribosylformimino-5-aminoimidazole carboxamide ribotide isomerase: hisA (Arad_0056).
(5) N-(5'-Phospho-D-1'-ribulosylformimino)-5-amino-1-(5''-phospho-D-ribosyl)-4-imidazolecarboxamide <=> D-erythro-1-(Imidazol-4-yl)glycerol 3-phosphate. N-(5'-Phospho-D-1'-ribulosylformimino)-5-amino-1-(5''-phospho-D-ribosyl)-4-imidazolecarboxamide + L-Glutamine <=> D-erythro-1-(Imidazol-4-yl)glycerol 3-phosphate + 1-(5'-Phosphoribosyl)-5-amino-4-imidazolecarboxamide + L-Glutamate (R04558, EC 4.3.2.10). Catalysed by imidazole glycerol-phosphate synthase subunit HisF: hisF (Arad_0055); imidazole glycerol-phosphate synthase subunit HisH: hisH (Arad_0057).
(6) D-erythro-1-(Imidazol-4-yl)glycerol 3-phosphate <=> 3-(Imidazol-4-yl)-2-oxopropyl phosphate. D-erythro-1-(Imidazol-4-yl)glycerol 3-phosphate <=> 3-(Imidazol-4-yl)-2-oxopropyl phosphate + H2O (R03457, EC 4.2.1.19). Catalysed by imidazoleglycerol-phosphate dehydratase: hisB (Arad_0060).
(7) 3-(Imidazol-4-yl)-2-oxopropyl phosphate <=> L-Histidinol phosphate. L-Histidinol phosphate + 2-Oxoglutarate <=> 3-(Imidazol-4-yl)-2-oxopropyl phosphate + L-Glutamate (R03243, EC 2.6.1.9). Catalysed by histidinol-phosphate aminotransferase: hisC (Arad_1547), hisC (Arad_4217).
(8) L-Histidinol phosphate <=> L-Histidinol. L-Histidinol phosphate + H2O <=> L-Histidinol + Orthophosphate (R03013, EC 3.1.3.15). Catalysed by histidinol-phosphatase (PHP family): Arad_7540; histidinol-phosphatase: Arad_3852, Arad_9808.
(9) L-Histidinol <=> L-Histidinal. L-Histidinol + NAD+ <=> L-Histidinal + NADH + H+ (R03012, EC 1.1.1.23). Catalysed by histidinol dehydrogenase: hisD (Arad_4040).
(10) L-Histidinal <=> L-Histidine. L-Histidinal + H2O + NAD+ <=> L-Histidine + NADH + H+ (R01163, EC 1.1.1.23). Catalysed by histidinol dehydrogenase: hisD.

Shikimate pathway, phosphoenolpyruvate + erythrose-4P => chorismate (module M00022, complete in this genome):
(1) Phosphoenolpyruvate + D-Erythrose 4-phosphate <=> 2-Dehydro-3-deoxy-D-arabino-heptonate 7-phosphate. Phosphoenolpyruvate + D-Erythrose 4-phosphate + H2O <=> 2-Dehydro-3-deoxy-D-arabino-heptonate 7-phosphate + Orthophosphate (R01826, EC 2.5.1.54). Catalysed by 3-deoxy-7-phosphoheptulonate synthase: Arad_1335, Arad_2682.
(2) 2-Dehydro-3-deoxy-D-arabino-heptonate 7-phosphate <=> 3-Dehydroquinate. 2-Dehydro-3-deoxy-D-arabino-heptonate 7-phosphate <=> 3-Dehydroquinate + Orthophosphate (R03083, EC 4.2.3.4). Catalysed by 3-dehydroquinate synthase: aroB (Arad_4234).
(3) 3-Dehydroquinate <=> 3-Dehydroshikimate. 3-Dehydroquinate <=> 3-Dehydroshikimate + H2O (R03084, EC 4.2.1.10). Catalysed by 3-dehydroquinate dehydratase II: aroQ (Arad_1928), aroQ (Arad_8201).
(4) 3-Dehydroshikimate <=> Shikimate. Shikimate + NADP+ <=> 3-Dehydroshikimate + NADPH + H+ (R02413, EC 1.1.1.25). Catalysed by shikimate dehydrogenase: aroEch1 (Arad_0002).
(5) Shikimate <=> Shikimate 3-phosphate. ATP + Shikimate <=> ADP + Shikimate 3-phosphate (R02412, EC 2.7.1.71). Catalysed by shikimate kinase: aroK (Arad_4236).
(6) Shikimate 3-phosphate <=> 5-O-(1-Carboxyvinyl)-3-phosphoshikimate. Phosphoenolpyruvate + Shikimate 3-phosphate <=> Orthophosphate + 5-O-(1-Carboxyvinyl)-3-phosphoshikimate (R03460, EC 2.5.1.19). Catalysed by 3-phosphoshikimate 1-carboxyvinyltransferase: aroA (Arad_0144), aroA (Arad_1151).
(7) 5-O-(1-Carboxyvinyl)-3-phosphoshikimate <=> Chorismate. 5-O-(1-Carboxyvinyl)-3-phosphoshikimate <=> Chorismate + Orthophosphate (R01714, EC 4.2.3.5). Catalysed by chorismate synthase: aroC (Arad_1213).

Tryptophan biosynthesis, chorismate => tryptophan (module M00023, complete in this genome):
(1) Chorismate <=> Anthranilate. Chorismate + Ammonia <=> Anthranilate + Pyruvate + H2O (R00985, EC 4.1.3.27). Catalysed by anthranilate synthase: trpE (Arad_3255). Alternatively: Chorismate + L-Glutamine <=> Anthranilate + Pyruvate + L-Glutamate (R00986, EC 4.1.3.27). Catalysed by anthranilate synthase: trpE.
(2) Anthranilate <=> N-(5-Phospho-D-ribosyl)anthranilate. N-(5-Phospho-D-ribosyl)anthranilate + Diphosphate <=> Anthranilate + 5-Phospho-alpha-D-ribose 1-diphosphate (R01073, EC 2.4.2.18). Catalysed by anthranilate phosphoribosyltransferase: trpD (Arad_2437).
(3) N-(5-Phospho-D-ribosyl)anthranilate <=> 1-(2-Carboxyphenylamino)-1-deoxy-D-ribulose 5-phosphate (R03509, EC 5.3.1.24). Catalysed by phosphoribosylanthranilate isomerase: trpF (Arad_0024).
(4) 1-(2-Carboxyphenylamino)-1-deoxy-D-ribulose 5-phosphate <=> Indoleglycerol phosphate. 1-(2-Carboxyphenylamino)-1-deoxy-D-ribulose 5-phosphate <=> Indoleglycerol phosphate + CO2 + H2O (R03508, EC 4.1.1.48). Catalysed by indole-3-glycerol phosphate synthase: trpC (Arad_2438).
(5) Indoleglycerol phosphate <=> L-Tryptophan. L-Serine + Indoleglycerol phosphate <=> L-Tryptophan + D-Glyceraldehyde 3-phosphate + H2O (R02722, EC 4.2.1.20). Catalysed by tryptophan synthase alpha chain: trpf (Arad_0028); tryptophan synthase beta chain: trpB (Arad_0026).

Glyoxylate cycle (module M00012, complete in this genome):
(1) Acetyl-CoA + Oxaloacetate <=> Citrate. Citrate + CoA <=> Acetyl-CoA + H2O + Oxaloacetate (R00351, EC 2.3.3.1). Catalysed by citrate synthase: gltA (Arad_2236), cisZ (Arad_2445), Arad_2446.
(2) Citrate <=> cis-Aconitate. Citrate <=> cis-Aconitate + H2O (R01325, EC 4.2.1.3). Catalysed by aconitate hydratase A / 2-methylisocitrate dehydratase: acnA (Arad_4394).
(3) cis-Aconitate <=> Isocitrate. Isocitrate <=> cis-Aconitate + H2O (R01900, EC 4.2.1.3). Catalysed by aconitate hydratase A / 2-methylisocitrate dehydratase: acnA.
(4) Isocitrate <=> Glyoxylate. Isocitrate <=> Succinate + Glyoxylate (R00479, EC 4.1.3.1). Catalysed by isocitrate/methylisocitrate lyase: aceA (Arad_8429).
(5) Acetyl-CoA + Glyoxylate <=> (S)-Malate. (S)-Malate + CoA <=> Acetyl-CoA + H2O + Glyoxylate (R00472, EC 2.3.3.9). Catalysed by malate synthase: glcB (Arad_0071).
(6) (S)-Malate <=> Oxaloacetate. (S)-Malate + NAD+ <=> Oxaloacetate + NADH + H+ (R00342, EC 1.1.1.37). Catalysed by malate dehydrogenase: mdh (Arad_4338).

Threonine biosynthesis, aspartate => homoserine => threonine (module M00018, complete in this genome):
(1) L-Aspartate <=> 4-Phospho-L-aspartate. ATP + L-Aspartate <=> ADP + 4-Phospho-L-aspartate (R00480, EC 2.7.2.4). Catalysed by aspartate kinase: lysC (Arad_4131).
(2) 4-Phospho-L-aspartate <=> L-Aspartate 4-semialdehyde. L-Aspartate 4-semialdehyde + Orthophosphate + NADP+ <=> 4-Phospho-L-aspartate + NADPH + H+ (R02291, EC 1.2.1.11). Catalysed by aspartate-semialdehyde dehydrogenase: asd (Arad_4918).
(3) L-Aspartate 4-semialdehyde <=> L-Homoserine. L-Homoserine + NAD+ <=> L-Aspartate 4-semialdehyde + NADH + H+ (R01773, EC 1.1.1.3). Catalysed by homoserine dehydrogenase: thrA (Arad_2162). Alternatively: L-Homoserine + NADP+ <=> L-Aspartate 4-semialdehyde + NADPH + H+ (R01775, EC 1.1.1.3). Catalysed by homoserine dehydrogenase: thrA.
(4) L-Homoserine <=> O-Phospho-L-homoserine. ATP + L-Homoserine <=> ADP + O-Phospho-L-homoserine (R01771, EC 2.7.1.39). Catalysed by homoserine kinase type II: thrB (Arad_1245).
(5) O-Phospho-L-homoserine <=> L-Threonine. O-Phospho-L-homoserine + H2O <=> L-Threonine + Orthophosphate (R01466, EC 4.2.3.1). Catalysed by threonine synthase: thrC (Arad_1264).

Leucine biosynthesis, 2-oxoisovalerate => 2-oxoisocaproate (module M00432, complete in this genome):
(1) 3-Methyl-2-oxobutanoic acid + Acetyl-CoA <=> alpha-Isopropylmalate. alpha-Isopropylmalate + CoA <=> Acetyl-CoA + 3-Methyl-2-oxobutanoic acid + H2O (R01213, EC 2.3.3.13). Catalysed by 2-isopropylmalate synthase: leuA1 (Arad_1630), leuA (Arad_3242), leuA1 (Arad_7932).
(2) alpha-Isopropylmalate <=> (2R,3S)-3-Isopropylmalate. alpha-Isopropylmalate <=> 2-Isopropylmaleate + H2O (R03968, EC 4.2.1.33). Catalysed by 3-isopropylmalate/(R)-2-methylmalate dehydratase large subunit: leuC (Arad_4434); 3-isopropylmalate/(R)-2-methylmalate dehydratase small subunit: leuD (Arad_4906). Then: (2R,3S)-3-Isopropylmalate <=> 2-Isopropylmaleate + H2O (R04001, EC 4.2.1.33). Catalysed by 3-isopropylmalate/(R)-2-methylmalate dehydratase large subunit: leuC; 3-isopropylmalate/(R)-2-methylmalate dehydratase small subunit: leuD.
(3) (2R,3S)-3-Isopropylmalate => 4-Methyl-2-oxopentanoate. (2R,3S)-3-Isopropylmalate + NAD+ <=> (2S)-2-Isopropyl-3-oxosuccinate + NADH + H+ (R04426, EC 1.1.1.85). Catalysed by 3-isopropylmalate dehydrogenase: leuB (Arad_4909). Then: 4-Methyl-2-oxopentanoate + CO2 <=> (2S)-2-Isopropyl-3-oxosuccinate (R01652). Non-enzymatic.

dTDP-L-Rha biosynthesis, Glc-1P => dTDP-L-Rha (module M00793, complete in this genome):
(1) D-Glucose 1-phosphate <=> dTDP-glucose. dTTP + D-Glucose 1-phosphate <=> Diphosphate + dTDP-glucose (R02328, EC 2.7.7.24). Catalysed by glucose-1-phosphate thymidylyltransferase: rfbA (Arad_4835).
(2) dTDP-glucose <=> dTDP-4-oxo-6-deoxy-D-glucose. dTDP-glucose <=> dTDP-4-oxo-6-deoxy-D-glucose + H2O (R06513, EC 4.2.1.46). Catalysed by dTDP-glucose 4,6-dehydratase: rfbB (Arad_4837).
(3) dTDP-4-oxo-6-deoxy-D-glucose <=> dTDP-4-dehydro-beta-L-rhamnose (R06514, EC 5.1.3.13). Catalysed by dTDP-4-dehydrorhamnose 3,5-epimerase: rfbC (Arad_4836).
(4) dTDP-4-dehydro-beta-L-rhamnose <=> dTDP-L-rhamnose. dTDP-L-rhamnose + NADP+ <=> dTDP-4-dehydro-beta-L-rhamnose + NADPH + H+ (R02777, EC 1.1.1.133). Catalysed by dTDP-4-dehydrorhamnose reductase: rfbD (Arad_4838).

Cysteine biosynthesis, serine => cysteine (module M00021, complete in this genome):
(1) L-Serine <=> O-Acetyl-L-serine. L-Serine + Acetyl-CoA <=> O-Acetyl-L-serine + CoA (R00586, EC 2.3.1.30). Catalysed by serine O-acetyltransferase: cysE (Arad_12452), cysE1 (Arad_2206), cysE2 (Arad_3906).
(2) O-Acetyl-L-serine + Hydrogen sulfide <=> L-Cysteine. O-Acetyl-L-serine + Hydrogen sulfide <=> L-Cysteine + Acetate (R00897, EC 2.5.1.47). Catalysed by cysteine synthase: cysK1 (Arad_0552), Arad_12357, Arad_12456, cysK2 (Arad_2081).

Riboflavin biosynthesis, plants and bacteria, GTP => riboflavin/FMN/FAD (module M00125, partly present):
(1) GTP <=> 2,5-Diamino-6-(5-phospho-D-ribosylamino)pyrimidin-4(3H)-one. GTP + 4 H2O <=> Formate + 2,5-Diamino-6-(5-phospho-D-ribosylamino)pyrimidin-4(3H)-one + 2 Orthophosphate (R00425, EC 3.5.4.25). Catalysed by 3,4-dihydroxy 2-butanone 4-phosphate synthase / GTP cyclohydrolase II: ribA (Arad_1211).
(2) 2,5-Diamino-6-(5-phospho-D-ribosylamino)pyrimidin-4(3H)-one <=> 5-Amino-6-(5'-phosphoribosylamino)uracil. 2,5-Diamino-6-(5-phospho-D-ribosylamino)pyrimidin-4(3H)-one + H2O <=> 5-Amino-6-(5'-phosphoribosylamino)uracil + Ammonia (R03459, EC 3.5.4.26). Catalysed by diaminohydroxyphosphoribosylaminopyrimidine deaminase / 5-amino-6-(5-phosphoribosylamino)uracil reductase: ribD (Arad_1754).
(3) 5-Amino-6-(5'-phosphoribosylamino)uracil <=> 5-Amino-6-(5'-phospho-D-ribitylamino)uracil. 5-Amino-6-(5'-phospho-D-ribitylamino)uracil + NADP+ <=> 5-Amino-6-(5'-phosphoribosylamino)uracil + NADPH + H+ (R03458, EC 1.1.1.193). Catalysed by diaminohydroxyphosphoribosylaminopyrimidine deaminase / 5-amino-6-(5-phosphoribosylamino)uracil reductase: ribD.
(4) 5-Amino-6-(5'-phospho-D-ribitylamino)uracil <=> 5-Amino-6-(1-D-ribitylamino)uracil. Reaction R07280. No gene is listed for this step.
(5) New starting compound: D-Ribulose 5-phosphate <=> L-3,4-Dihydroxybutan-2-one 4-phosphate. D-Ribulose 5-phosphate <=> L-3,4-Dihydroxybutan-2-one 4-phosphate + Formate (R07281, EC 4.1.99.12). Catalysed by 3,4-dihydroxy 2-butanone 4-phosphate synthase / GTP cyclohydrolase II: ribA.
(6) 5-Amino-6-(1-D-ribitylamino)uracil + L-3,4-Dihydroxybutan-2-one 4-phosphate <=> 6,7-Dimethyl-8-(D-ribityl)lumazine. 5-Amino-6-(1-D-ribitylamino)uracil + L-3,4-Dihydroxybutan-2-one 4-phosphate <=> 6,7-Dimethyl-8-(D-ribityl)lumazine + 2 H2O + Orthophosphate (R04457, EC 2.5.1.78). Catalysed by 6,7-dimethyl-8-ribityllumazine synthase: ribH (Arad_1760), ribH2 (Arad_3053).
(7) 6,7-Dimethyl-8-(D-ribityl)lumazine <=> Riboflavin. 2 6,7-Dimethyl-8-(D-ribityl)lumazine <=> Riboflavin + 5-Amino-6-(1-D-ribitylamino)uracil (R00066, EC 2.5.1.9). Catalysed by riboflavin synthase: ribE (Arad_1755).
(8) Riboflavin <=> FMN. ATP + Riboflavin <=> ADP + FMN (R00549, EC 2.7.1.26). Catalysed by riboflavin kinase / FMN adenylyltransferase: ribF (Arad_1072).
(9) FMN <=> FAD. ATP + FMN <=> Diphosphate + FAD (R00161, EC 2.7.7.2). Catalysed by riboflavin kinase / FMN adenylyltransferase: ribF.

Heme biosynthesis, plants and bacteria, glutamate => heme (module M00121, partly present):
(1) L-Glutamate <=> L-Glutamyl-tRNA(Glu). tRNA(Glu) + L-Glutamate + ATP <=> L-Glutamyl-tRNA(Glu) + Diphosphate + AMP (R05578, EC 6.1.1.17). Catalysed by glutamyl-tRNA synthetase: gltX1 (Arad_3953).
(2) L-Glutamyl-tRNA(Glu) <=> (S)-4-Amino-5-oxopentanoate. Reaction R04109. No gene is listed for this step.
(3) (S)-4-Amino-5-oxopentanoate <=> 5-Aminolevulinate. 5-Aminolevulinate <=> (S)-4-Amino-5-oxopentanoate (R02272, EC 5.4.3.8). Catalysed by glutamate-1-semialdehyde 2,1-aminomutase: Arad_7833, Arad_8200.
(4) 5-Aminolevulinate <=> Porphobilinogen. 2 5-Aminolevulinate <=> Porphobilinogen + 2 H2O (R00036, EC 4.2.1.24). Catalysed by porphobilinogen synthase: hemB (Arad_1746).
(5) Porphobilinogen <=> Hydroxymethylbilane. 4 Porphobilinogen + H2O <=> Hydroxymethylbilane + 4 Ammonia (R00084, EC 2.5.1.61). Catalysed by hydroxymethylbilane synthase: hemC (Arad_4356).
(6) Hydroxymethylbilane <=> Uroporphyrinogen III. Hydroxymethylbilane <=> Uroporphyrinogen III + H2O (R03165, EC 4.2.1.75). Catalysed by uroporphyrinogen-III synthase: hemD (Arad_4357).
(7) Uroporphyrinogen III <=> Coproporphyrinogen III. Uroporphyrinogen III <=> Coproporphyrinogen III + 4 CO2 (R03197, EC 4.1.1.37). Catalysed by uroporphyrinogen decarboxylase: hemE (Arad_4947).
(8) Coproporphyrinogen III <=> Protoporphyrinogen IX. Coproporphyrinogen III + Oxygen <=> Protoporphyrinogen IX + 2 CO2 + 2 H2O (R03220, EC 1.3.3.3). Catalysed by coproporphyrinogen III oxidase: hemF (Arad_3212).
(9) Protoporphyrinogen IX => Protoporphyrin. Protoporphyrinogen IX + 3 Acceptor <=> Protoporphyrin + 3 Reduced acceptor (R12605, EC 1.3.99.-). Catalysed by protoporphyrinogen IX oxidase: Arad_4946.
(10) Protoporphyrin <=> Heme. Protoporphyrin + Fe2+ <=> Heme + 2 H+ (R00310, EC 4.98.1.1). Catalysed by protoporphyrin/coproporphyrin ferrochelatase: hemH (Arad_3821).

C5 isoprenoid biosynthesis, non-mevalonate pathway (module M00096, partly present):
(1) D-Glyceraldehyde 3-phosphate + Pyruvate <=> 1-Deoxy-D-xylulose 5-phosphate. Pyruvate + D-Glyceraldehyde 3-phosphate <=> 1-Deoxy-D-xylulose 5-phosphate + CO2 (R05636, EC 2.2.1.7). Catalysed by 1-deoxy-D-xylulose-5-phosphate synthase: dxs (Arad_1198).
(2) 1-Deoxy-D-xylulose 5-phosphate <=> 2-C-Methyl-D-erythritol 4-phosphate. 2-C-Methyl-D-erythritol 4-phosphate + NADP+ <=> 1-Deoxy-D-xylulose 5-phosphate + NADPH + H+ (R05688, EC 1.1.1.267). Catalysed by 1-deoxy-D-xylulose-5-phosphate reductoisomerase: dxr (Arad_4263).
(3) 2-C-Methyl-D-erythritol 4-phosphate <=> 4-(Cytidine 5'-diphospho)-2-C-methyl-D-erythritol. 2-C-Methyl-D-erythritol 4-phosphate + CTP <=> 4-(Cytidine 5'-diphospho)-2-C-methyl-D-erythritol + Diphosphate (R05633, EC 2.7.7.60). Catalysed by 2-C-methyl-D-erythritol 4-phosphate cytidylyltransferase / 2-C-methyl-D-erythritol 2,4-cyclodiphosphate synthase: ispD (Arad_2262).
(4) 4-(Cytidine 5'-diphospho)-2-C-methyl-D-erythritol <=> 2-Phospho-4-(cytidine 5'-diphospho)-2-C-methyl-D-erythritol. 4-(Cytidine 5'-diphospho)-2-C-methyl-D-erythritol + ATP <=> 2-Phospho-4-(cytidine 5'-diphospho)-2-C-methyl-D-erythritol + ADP (R05634, EC 2.7.1.148). Catalysed by 4-diphosphocytidyl-2-C-methyl-D-erythritol kinase: ispE (Arad_1130).
(5) 2-Phospho-4-(cytidine 5'-diphospho)-2-C-methyl-D-erythritol <=> 2-C-Methyl-D-erythritol 2,4-cyclodiphosphate. 2-Phospho-4-(cytidine 5'-diphospho)-2-C-methyl-D-erythritol <=> 2-C-Methyl-D-erythritol 2,4-cyclodiphosphate + CMP (R05637, EC 4.6.1.12). Catalysed by 2-C-methyl-D-erythritol 4-phosphate cytidylyltransferase / 2-C-methyl-D-erythritol 2,4-cyclodiphosphate synthase: ispD.
(6) 2-C-Methyl-D-erythritol 2,4-cyclodiphosphate <=> 1-Hydroxy-2-methyl-2-butenyl 4-diphosphate. 2-C-Methyl-D-erythritol 2,4-cyclodiphosphate + 2 Reduced ferredoxin <=> 1-Hydroxy-2-methyl-2-butenyl 4-diphosphate + H2O + 2 Oxidized ferredoxin (R08689, EC 1.17.7.1). Catalysed by (E)-4-hydroxy-3-methylbut-2-enyl-diphosphate synthase: ispG (Arad_4692). Alternatively: 1-Hydroxy-2-methyl-2-butenyl 4-diphosphate + H2O + Oxidized flavodoxin <=> 2-C-Methyl-D-erythritol 2,4-cyclodiphosphate + Reduced flavodoxin (R10859, EC 1.17.7.3). Catalysed by (E)-4-hydroxy-3-methylbut-2-enyl-diphosphate synthase: ispG.
(7) 1-Hydroxy-2-methyl-2-butenyl 4-diphosphate <=> Isopentenyl diphosphate. 1-Hydroxy-2-methyl-2-butenyl 4-diphosphate + 2 Reduced ferredoxin + 2 H+ <=> Isopentenyl diphosphate + 2 Oxidized ferredoxin + H2O (R05884, EC 1.17.7.4). Catalysed by 4-hydroxy-3-methylbut-2-en-1-yl diphosphate reductase: ispH (Arad_1244).
(8) Isopentenyl diphosphate <=> Dimethylallyl diphosphate. Reaction R01123. No gene is listed for this step.

Lysine biosynthesis, DAP aminotransferase pathway, aspartate => lysine (module M00527, partly present):
(1) L-Aspartate <=> 4-Phospho-L-aspartate. Reaction R00480 (lysC), as in step 1 of module M00018.
(2) 4-Phospho-L-aspartate <=> L-Aspartate 4-semialdehyde. Reaction R02291 (asd), as in step 2 of module M00018.
(3) L-Aspartate 4-semialdehyde <=> (2S,4S)-4-Hydroxy-2,3,4,5-tetrahydrodipicolinate. L-Aspartate 4-semialdehyde + Pyruvate <=> (2S,4S)-4-Hydroxy-2,3,4,5-tetrahydrodipicolinate + H2O (R10147, EC 4.3.3.7). Catalysed by 4-hydroxy-tetrahydrodipicolinate synthase: dapAch2 (Arad_1582), dapA (Arad_2030), dapAch1 (Arad_7124), dapAch2 (Arad_7654), dapAf2 (Arad_7746), dapAf3 (Arad_8142), dapAb (Arad_8792), dapA (Arad_9608), dapAch1 (Arad_9769), dapAf1 (Arad_9781).
(4) (2S,4S)-4-Hydroxy-2,3,4,5-tetrahydrodipicolinate <=> 2,3,4,5-Tetrahydrodipicolinate. 2,3,4,5-Tetrahydrodipicolinate + NAD+ + H2O <=> (2S,4S)-4-Hydroxy-2,3,4,5-tetrahydrodipicolinate + NADH + H+ (R04198, EC 1.17.1.8). Catalysed by 4-hydroxy-tetrahydrodipicolinate reductase: dapB1 (Arad_0295). Alternatively: 2,3,4,5-Tetrahydrodipicolinate + NADP+ + H2O <=> (2S,4S)-4-Hydroxy-2,3,4,5-tetrahydrodipicolinate + NADPH + H+ (R04199, EC 1.17.1.8). Catalysed by 4-hydroxy-tetrahydrodipicolinate reductase: dapB1.
(5) 2,3,4,5-Tetrahydrodipicolinate <=> LL-2,6-Diaminoheptanedioate. Reaction R07613. No gene is listed for this step.
(6) LL-2,6-Diaminoheptanedioate <=> meso-2,6-Diaminoheptanedioate (R02735, EC 5.1.1.7). Catalysed by diaminopimelate epimerase: dapF (Arad_4405).
(7) meso-2,6-Diaminoheptanedioate <=> L-Lysine. meso-2,6-Diaminoheptanedioate <=> L-Lysine + CO2 (R00451, EC 4.1.1.20). Catalysed by diaminopimelate decarboxylase: lysA (Arad_4200), lysA (Arad_8234).

Siroheme biosynthesis, glutamyl-tRNA => siroheme (module M00846, partly present):
(1) L-Glutamyl-tRNA(Glu) <=> (S)-4-Amino-5-oxopentanoate. Reaction R04109. No gene is listed for this step.
(2) (S)-4-Amino-5-oxopentanoate <=> 5-Aminolevulinate. Reaction R02272 (Arad_7833, Arad_8200), as in step 3 of module M00121.
(3) 5-Aminolevulinate <=> Porphobilinogen. Reaction R00036 (hemB), as in step 4 of module M00121.
(4) Porphobilinogen <=> Hydroxymethylbilane. Reaction R00084 (hemC), as in step 5 of module M00121.
(5) Hydroxymethylbilane <=> Uroporphyrinogen III. Reaction R03165 (hemD), as in step 6 of module M00121.
(6) Uroporphyrinogen III <=> Precorrin 2. 2 S-Adenosyl-L-methionine + Uroporphyrinogen III <=> 2 S-Adenosyl-L-homocysteine + Precorrin 2 (R03194, EC 2.1.1.107). Catalysed by uroporphyrin-III C-methyltransferase / precorrin-2 dehydrogenase / sirohydrochlorin ferrochelatase: cysG (Arad_2277); uroporphyrin-III C-methyltransferase: cobA (Arad_2786).
(7) Precorrin 2 <=> Sirohydrochlorin. Precorrin 2 + NAD+ <=> Sirohydrochlorin + NADH + H+ (R03947, EC 1.3.1.76). Catalysed by uroporphyrin-III C-methyltransferase / precorrin-2 dehydrogenase / sirohydrochlorin ferrochelatase: cysG.
(8) Sirohydrochlorin <=> Siroheme. Siroheme + 2 H+ <=> Fe2+ + Sirohydrochlorin (R02864, EC 4.99.1.4). Catalysed by uroporphyrin-III C-methyltransferase / precorrin-2 dehydrogenase / sirohydrochlorin ferrochelatase: cysG.

Ubiquinone biosynthesis, prokaryotes, chorismate (+ polyprenyl-PP) => ubiquinol (module M00117, partly present):
(1) Chorismate <=> 4-Hydroxybenzoate. Reaction R01302. No gene is listed for this step.
(2) 4-Hydroxybenzoate + all-trans-Polyprenyl diphosphate <=> 4-Hydroxy-3-polyprenylbenzoate. all-trans-Polyprenyl diphosphate + 4-Hydroxybenzoate <=> 4-Hydroxy-3-polyprenylbenzoate + Diphosphate (R05000, EC 2.5.1.39). Catalysed by 4-hydroxybenzoate polyprenyltransferase: ubiA (Arad_1166), ubiA (Arad_3059).
(3) 4-Hydroxy-3-polyprenylbenzoate <=> 2-Polyprenylphenol. Reaction R04985. No gene is listed for this step.
(4) 2-Polyprenylphenol <=> 2-Polyprenyl-6-hydroxyphenol. Reaction R08768. No gene is listed for this step.
(5) 2-Polyprenyl-6-hydroxyphenol <=> 2-Polyprenyl-6-methoxyphenol. 2-Polyprenyl-6-hydroxyphenol + S-Adenosyl-L-methionine <=> 2-Polyprenyl-6-methoxyphenol + S-Adenosyl-L-homocysteine (R08769, EC 2.1.1.222). Catalysed by 2-polyprenyl-6-hydroxyphenyl methylase / 3-demethylubiquinone-9 3-methyltransferase: ubiG (Arad_4133).
(6) 2-Polyprenyl-6-methoxyphenol <=> 2-Methoxy-6-all-trans-polyprenyl-1,4-benzoquinol. 2-Polyprenyl-6-methoxyphenol + Oxygen <=> 2-Methoxy-6-all-trans-polyprenyl-1,4-benzoquinol + H2O (R12658, EC 1.14.13.-). Catalysed by 2-octaprenyl-6-methoxyphenol hydroxylase: Arad_2341, Arad_4454.
(7) 2-Methoxy-6-all-trans-polyprenyl-1,4-benzoquinol <=> 5-Methoxy-2-methyl-3-(all-trans-polyprenyl)benzene-1,4-diol. S-Adenosyl-L-methionine + 2-Methoxy-6-all-trans-polyprenyl-1,4-benzoquinol <=> S-Adenosyl-L-homocysteine + 5-Methoxy-2-methyl-3-(all-trans-polyprenyl)benzene-1,4-diol (R09737, EC 2.1.1.201). Catalysed by demethylmenaquinone methyltransferase / 2-methoxy-6-polyprenyl-1,4-benzoquinol methylase: ubiE (Arad_0595).
(8) 5-Methoxy-2-methyl-3-(all-trans-polyprenyl)benzene-1,4-diol <=> 3-Demethylubiquinol. Reaction R12067. No gene is listed for this step.
(9) 3-Demethylubiquinol <=> Ubiquinol. S-Adenosyl-L-methionine + 3-Demethylubiquinol <=> S-Adenosyl-L-homocysteine + Ubiquinol (R12657, EC 2.1.1.64). Catalysed by 2-polyprenyl-6-hydroxyphenyl methylase / 3-demethylubiquinone-9 3-methyltransferase: ubiG.

Ornithine-ammonia cycle (module M00978, partly present):
(1) Ammonia <=> L-Glutamine. ATP + L-Glutamate + Ammonia <=> ADP + Orthophosphate + L-Glutamine (R00253, EC 6.3.1.2). Catalysed by glutamine synthetase: glnII (Arad_0799), glnA1 (Arad_0947), Arad_1528, glnA2 (Arad_2372), glnA3 (Arad_3043), glnT (Arad_8367).
(2) L-Glutamine <=> Carbamoyl phosphate. 2 ATP + L-Glutamine + HCO3- + H2O <=> 2 ADP + Orthophosphate + L-Glutamate + Carbamoyl phosphate (R00575, EC 6.3.5.5). Catalysed by carbamoyl-phosphate synthase large subunit: carB (Arad_3135); carbamoyl-phosphate synthase small subunit: carA (Arad_3127).
(3) Carbamoyl phosphate <=> L-Citrulline. Carbamoyl phosphate + L-Ornithine <=> Orthophosphate + L-Citrulline (R01398, EC 2.1.3.3). Catalysed by ornithine carbamoyltransferase: argF (Arad_0776).
